Propanoate metabolism in Cutibacterium acnes HL002PA3
Subsystem of AGORA2 Cutibacterium acnes HL002PA3, a genome-scale metabolic model of Cutibacterium acnes HL002PA3, version 2.01. It holds 11 reactions and 18 genes.

reaction | equation | compartment | EC | gene rule | PMID
2-Hydroxybutyrate:NAD+ Oxidoreductase | 2-Hydroxybutyrate + NAD+ <=> 2-Oxobutanoate + H+ + NADH | cytosol | 1.1.1.27 | HMPREF9615_RS02020 or WP_002529933.1 or HMPREF9615_RS00160 or HMPREF9615_RS07110 | -
Acetoacetyl Coenzyme A:Acetate Coa-Transferase | Acetoacetate + ATP + CoA => Acetoacetyl-CoA + AMP + Diphosphate | cytosol | 6.2.1.16 | unknown gene and (HMPREF9615_RS07840 or HMPREF9615_RS10965 or HMPREF9615_RS09540) | -
ATP:branched-chain-fatty-acid 1-phosphotransferase | ATP + H+ + Isobutyrate, 2-Methylpropanoate <=> 2-Methylpropanoyl phosphate + ADP | cytosol | - | WP_002514581.1 | -
Methylmalonyl-CoA mutase | Succinyl-CoA <=> (R)-methylmalonyl-CoA(5-) | cytosol | 5.4.99.2 | WP_002515157.1 or HMPREF9615_RS00695 | -
methylmalonyl-CoA epimerase | (R)-methylmalonyl-CoA(5-) <=> (S)-methylmalonyl-CoA(5-) | cytosol | 5.1.99.1 | WP_002513611.1 | -
S 2 Methyl 3 oxopropanoyl CoA pyruvate carboxyltransferase | (S)-methylmalonyl-CoA(5-) + Pyruvate <=> Oxaloacetate + Propanoyl-CoA | cytosol | - | WP_002515648.1 or HMPREF9615_RS02545 | -
Malonyl CoA pyruvate carboxytransferase | Malonyl-CoA + Pyruvate <=> Acetyl-CoA + Oxaloacetate | cytosol | - | HMPREF9615_RS02545 or WP_002515648.1 | -
Phosphate acetyltransferase | phosphate + Propanoyl-CoA => CoA + Propanoyl phosphate | cytosol | 2.3.1.8 | - | -
Propionate kinase | ADP + Propanoyl phosphate <=> ATP + Propionate | cytosol | 2.7.2.1 | - | -
Acetate Coenzyme A Ligase (ADP-Forming) | ATP + CoA + Propionate => ADP + phosphate + Propanoyl-CoA | cytosol | 6.2.1.13 | unknown gene and (HMPREF9615_RS12745 or HMPREF9615_RS02130 or HMPREF9615_RS02125) | -
3-Oxopropanoate:NADP+ oxidoreductase (decarboxylating, CoA-acetylating) | CoA + 3-oxopropanoate + NADP+ <=> H+ + Malonyl-CoA + NADPH | cytosol | - | HMPREF9615_RS05615 or WP_011183651.1 | -

Genes: HMPREF9615_RS02020, WP_002529933.1, HMPREF9615_RS00160, HMPREF9615_RS07110, HMPREF9615_RS07840, HMPREF9615_RS10965, HMPREF9615_RS09540, HMPREF9615_RS12745, HMPREF9615_RS02130, HMPREF9615_RS02125, WP_002514581.1, HMPREF9615_RS02545, WP_002515648.1, WP_002513611.1, WP_002515157.1, HMPREF9615_RS00695, HMPREF9615_RS05615, WP_011183651.1